One subsystem of Lactobacillus plantarum strain Nizo1840 (Tjmoutinho/Lactobacillus), a genome-scale metabolic model of Lactiplantibacillus plantarum: 7 reactions and 4 genes.
The model file names no subsystems; reactions are grouped by the subsystem or pathway that their identifiers have in BiGG, VMH, KEGG or MetaCyc, so a group may be only a fragment of its pathway.

- H2O + N-acetyl-LL-2,6-diaminopimelate <=> Acetate + LL-2,6-Diaminopimelate in the cytosol. N6-Acetyl-LL-2,6-diaminoheptanedioate amidohydrolase (EC 3.5.1.47), encoded by 1590_._230_._peg_._2941.
- LL-2,6-Diaminopimelate <=> meso-2,6-Diaminopimelate in the cytosol. LL-2,6-Diaminoheptanedioate 2-epimerase (EC 5.1.1.7), encoded by 1590_._230_._peg_._620.
- H+ + meso-2,6-Diaminopimelate <=> CO2 + L-Lysine in the cytosol. meso-2,6-diaminoheptanedioate carboxy-lyase (L-lysine-forming) (EC 4.1.1.20), encoded by 1590_._230_._peg_._17.
- ATP + meso-2,6-Diaminopimelate + UDP-N-acetylmuramoyl-L-alanyl-D-glutamate => ADP + Phosphate + H+ + UDP-N-acetylmuramoyl-L-alanyl-D-gamma-glutamyl-meso-2-6-diaminopimelate in the cytosol. UDP-N-acetylmuramoyl-L-alanyl-D-glutamate:(L)-meso-2,6-diaminoheptanedioate gamma-ligase (ADP-forming) (EC 6.3.2.13), no gene assigned.
- ATP + Ala-Ala + UDP-N-acetylmuramoyl-L-alanyl-D-gamma-glutamyl-meso-2-6-diaminopimelate => ADP + Phosphate + H+ + UDP-N-acetylmuramoyl-L-alanyl-D-glutamyl-6-carboxy-L-lysyl-D-alanyl- D-alanine in the cytosol. UDP-N-acetylmuramoyl-L-alanyl-D-glutamyl-meso-2,6-diaminoheptanedioate:D-alanyl-D-alanine ligase(ADP-forming) (EC 6.3.2.10, 6.3.2.15), no gene assigned.
- L-2-Amino-6-oxopimelate => H2O + H+ + tetrahydrodipicolinate in the cytosol. rxn03012 (EC 3.5.99.-), no gene assigned.
- H2O + Acetyl-CoA + tetrahydrodipicolinate <=> CoA + L-2-Acetamido-6-oxopimelate in the cytosol. Acetyl-CoA:L-2,3,4,5-tetrahydrodipicolinate N2-acetyltransferase (EC 2.3.1.89), encoded by 1590_._230_._peg_._2942.

Genes: 1590_._230_._peg_._2942, 1590_._230_._peg_._620, 1590_._230_._peg_._2941, 1590_._230_._peg_._17

Subsystem: Lysine biosynthesis